Model Exported from COBRA Toolbox (hongzhonglu/yeast_GEM_multi_omics_analysis): Nicotinate and nicotinamide metabolism
Organism: Saccharomyces cerevisiae S288C
15 reactions and 17 genes.

reaction | equation | compartment | EC | gene rule | PMID
r_0076: 5'-nucleotidase (CMP) | CMP + H2O -> cytidine + phosphate | cytoplasm | - | PHM8 or SDT1 | -
r_0078: 5'-nucleotidase (UMP) | H2O + UMP -> phosphate + uridine | cytoplasm | - | PHM8 or SDT1 | -
r_0767: NAD nucleosidase nuclear | H2O + NAD -> ADP-ribose + H+ + nicotinamide | cytoplasm | - | SIR2 or HST4 or HST1 or HST3 or HST2 | -
r_0769: NAD synthase | ATP + deamido-NAD(+) + H2O + L-glutamine <-> AMP + diphosphate + H+ + L-glutamate + NAD | cytoplasm | - | QNS1 | -
r_0771: NADH kinase | ATP + NADH -> ADP + H+ + NADPH | cytoplasm | - | YEF1 or UTR1 | -
r_0775: NAPRtase | ATP + H+ + nicotinate + PRPP -> ADP + diphosphate + nicotinic acid D-ribonucleotide + phosphate | cytoplasm | - | NPT1 | -
r_0783: nicotinamide-nucleotide adenylyltransferase | ATP + H+ + NMN -> diphosphate + NAD | cytoplasm | - | POF1 or NMA1 | -
r_0784: nicotinamide-nucleotide adenylyltransferase | ATP + H+ + NMN -> diphosphate + NAD | cytoplasm | - | NMA2 or NMA1 | -
r_0786: nicotinate-nucleotide diphosphorylase (carboxylating) | 2 H+ + PRPP + quinolinate -> CO2 + diphosphate + nicotinic acid D-ribonucleotide | cytoplasm | - | BNA6 | -
r_0785: nicotinate-nucleotide adenylyltransferase | ATP + H+ + nicotinic acid D-ribonucleotide -> deamido-NAD(+) + diphosphate | cytoplasm | - | NMA2 or NMA1 | -
r_0768: NAD synthase | ATP + deamido-NAD(+) + H2O + L-glutamine -> AMP + diphosphate + H+ + L-glutamate + NAD | cytoplasm | - | QNS1 | -
r_0787: nicotinate-nucleotide diphosphorylase (carboxylating) | 2 H+ + PRPP + quinolinate -> CO2 + diphosphate + nicotinic acid D-ribonucleotide | cytoplasm | - | BNA6 | -
r_0943: purine-nucleoside phosphorylase | nicotinamide riboside + phosphate -> alpha-D-ribose 1-phosphate(2-) + H+ + nicotinamide | cytoplasm | - | PNP1 | -
r_0781: nicotinamidase | H2O + nicotinamide -> ammonium + nicotinate | cytoplasm | - | PNC1 | -
r_0774: NAPRtase | ATP + H+ + nicotinate + PRPP -> ADP + diphosphate + nicotinic acid D-ribonucleotide + phosphate | cytoplasm | - | NPT1 | -